Photosynthesis in an organism or community that the file does not name
Subsystem of ModelinRefCondition_mlthf_c (bgoli/cbmpy-dev), a genome-scale metabolic model of an organism or community that the file does not name. It holds 11 reactions.
The model file names no subsystems; reactions are grouped by the subsystem or pathway that their identifiers have in BiGG, VMH, KEGG or MetaCyc, so a group may be only a fragment of its pathway.

- H+ + 0.5 O2 + Nicotinamide adenine dinucleotide phosphate - reduced => H2O + Nicotinamide adenine dinucleotide phosphate in the cytosol. Mehler reaction (EC 1.6.3.2), no gene assigned.
- 2 Ferrocytochrome c6 [thylakoid lumen] + 2 Oxidized ferredoxin [cytosol] + 2 Photon [cytosol] => 2 Ferricytochrome c6 [thylakoid lumen] + 2 Reduced ferredoxin [cytosol]. photosystem I (ferrocytochrome), no gene assigned.
- H+ + Nicotinamide adenine dinucleotide phosphate + 2 Reduced ferredoxin <=> Nicotinamide adenine dinucleotide phosphate - reduced + 2 Oxidized ferredoxin in the cytosol. ferredoxin---NADP+ reductase (EC 1.18.1.2), no gene assigned.
- 2 Plastocyanin(Cu+) [thylakoid lumen] + 2 Oxidized ferredoxin [cytosol] + 2 Photon [cytosol] => 2 Plastocyanin(Cu2+) [thylakoid lumen] + 2 Reduced ferredoxin [cytosol]. photosystem I (plastocyanin), no gene assigned.
- 2 H+ [cytosol] + Plastoquinone [thylakoid lumen] + 2 Reduced ferredoxin [cytosol] => Plastoquinol [thylakoid lumen] + 2 Oxidized ferredoxin [cytosol]. Cyclic Electron Flow, no gene assigned.
- Plastoquinol + 0.5 O2 => Plastoquinone + H2O in the thylakoid lumen. cytochrome oxidase bd (plastocianine-8_ 2 protons) (lumen), no gene assigned.
- 2 H+ [cytosol] + Plastoquinone [thylakoid lumen] + H2O [thylakoid lumen] + 2 Photon [cytosol] => 2 H+ [thylakoid lumen] + Plastoquinol [thylakoid lumen] + 0.5 O2 [thylakoid lumen]. photosystem II, no gene assigned.
- 2 H+ [cytosol] + Plastoquinol [thylakoid lumen] + 2 Plastocyanin(Cu2+) [thylakoid lumen] => 4 H+ [thylakoid lumen] + Plastoquinone [thylakoid lumen] + 2 Plastocyanin(Cu+) [thylakoid lumen]. cytochrome b6/f complex, no gene assigned.
- 4 H+ [cytosol] + 2 Plastocyanin(Cu+) [thylakoid lumen] + 0.5 O2 [thylakoid lumen] => 2 H+ [thylakoid lumen] + 2 Plastocyanin(Cu2+) [thylakoid lumen] + H2O [thylakoid lumen]. cytochrome c oxidase, synechocystis (2 protons), no gene assigned.
- 2 H+ [cytosol] + 2 Ferricytochrome c6 [thylakoid lumen] + Plastoquinol [thylakoid lumen] => 4 H+ [thylakoid lumen] + 2 Ferrocytochrome c6 [thylakoid lumen] + Plastoquinone [thylakoid lumen]. cytochrome b6/f complex, no gene assigned.
- 4 H+ [cytosol] + 2 Ferrocytochrome c6 [thylakoid lumen] + 0.5 O2 [thylakoid lumen] => 2 H+ [thylakoid lumen] + 2 Ferricytochrome c6 [thylakoid lumen] + H2O [thylakoid lumen]. cytochrome c oxidase, synechocystis (2 protons), no gene assigned.